A KEGG organism pathway
Organism: Xanthomonas euvesicatoria pv. vesicatoria (Prokaryotes > Bacteria > other Gammaproteobacteria > Xanthomonas)
Derived from the reference map by orthology, which does not show that the pathway is active here.

[Interactions and regulation (reference wiring, genes placed by orthology)]
- ptsI activates ptsH by phosphorylation.
- ptsH activates XCV3123 [manXa] by phosphorylation.
- XCV3123 [manXa] is linked to D-Mannose 6-phosphate (relation type not given).
- ptsI activates fruB/ptsH by phosphorylation.
- fruB/ptsH activates fruA by phosphorylation.
- D-Mannose is linked to XCV3123 [manXa] (relation type not given).
- fruK is linked to beta-D-Fructose 1,6-bisphosphate (relation type not given).
- Nitrogen is linked to XCV3120 [ptsN] (relation type not given).

[Genes]
- ptsI (XCV3125): Enzyme I of the phosphotransferase system [K08483; EC 2.7.3.9]
- ptsH (XCV3124): phosphotransferase system HPr enzyme [K02784]
- XCV3123: putative enzyme II of the phosphotransferase system [K02793; EC 2.7.1.191]
- fruB (XCV2679): Multiphosphoryl transfer protein FruB [K23993; EC 2.7.3.9, 2.7.1.202]
- fruA (XCV2681): PTS system, fructose-specific IIBC component (protein-N(pi)-phosphohistidine-sugar phosphotransferase) [K02770; EC 2.7.1.202]
- fruK (XCV2680): 1-phosphofructokinase [K00882; EC 2.7.1.56]
- XCV3120: putative nitrogen regulatory IIA protein (protein-N(pi)-phosphohistidine-sugar phosphotransferase) [K02806; EC 2.7.1.-]

The pathway described above: Phosphotransferase system (PTS) - Xanthomonas euvesicatoria pv. vesicatoria
KEGG pathway xcv02060
Class: Environmental Information Processing > Membrane transport

The phosphoenolpyruvate (PEP)-dependent phosphotransferase system (PTS) is a major mechanism used by bacteria for uptake of carbohydrates, particularly hexoses, hexitols, and disaccharides, where the source of energy is from PEP. The PTS consists of two general components, enzyme I (EI) and histidine phosphocarrier protein (HPr), and of membrane-bound sugar specific permeases (enzymes II). Each enzyme II (EII) complex consists of one or two hydrophobic integral membrane domains (domains C and D) and two hydrophilic domains (domains A and B). EII complexes may exist as distinct proteins or as a single multidomain protein. The PTS catalyzes the uptake of carbohydrates and their conversion into their respective phosphoesters during transport. There are four successive phosphoryl transfers in the PTS. Initial autophosphorylation of EI, using PEP as a substrate, is followed by transfer of the phosphoryl group from EI to HPr. EIIA catalyzes the self-phosphoryl transfer from HPr after which the phosphoryl group is transferred to histidine or cysteine residues of EIIB. The sugar is transported through the membrane-bound EIIC and is phosphorylated by the appropriate sugar-specific EIIB.
